Phenylalanine, tyrosine and tryptophan biosynthesis in an organism or community that the file does not name
Subsystem of mycoides_protein (tomstoten/bionetwork_project), a genome-scale metabolic model of an organism or community that the file does not name. It holds 3 reactions and 2 genes.
The model file names no subsystems; reactions are grouped by the subsystem or pathway that their identifiers have in BiGG, VMH, KEGG or MetaCyc, so a group may be only a fragment of its pathway.
Gene identifiers with a prefix, such as mdv:C5Q96_00430, appear to be sequence matches in KEGG and can belong to other species.

1. L-arogenate:2-oxoglutarate aminotransferase, EC 2.6.1.57, 2.6.1.78
   Oxaloacetate + Pretyrosine <=> Prephenate + L-Aspartate  (cytosol)
   Genes: mdv:C5Q96_00430

2. ANPRT, EC 2.4.2.18
   Anthranilate + PRPP => N-5-phosphoribosyl-anthranilate + PPi + H+  (cytosol)
   Genes: daa:AKL17_1428

3. L-Quinate:Nad+ 3-Oxidoreductase, EC 1.1.1.24, 1.1.1.282
   Quinate + NAD <=> 5-Dehydroquinate + NADH + H+  (cytosol)